Cyanoamino acid metabolism - Listeria monocytogenes CFSAN006122
KEGG pathway lmv00460
Organism: Listeria monocytogenes CFSAN006122 (Prokaryotes > Bacteria > Bacilli > Listeria)
Genes are placed on KEGG's reference pathway by orthology. The organism may not use every step.
Class: Metabolism > Metabolism of other amino acids

## Reactions
L-Asparagine => L-Aspartate. L-Asparagine + H2O <=> L-Aspartate + Ammonia (R00485, EC 3.5.1.1). Catalysed by L-asparaginase: Y193_05855.
Dhurrin => (S)-4-Hydroxymandelonitrile. Dhurrin + H2O <=> (S)-4-Hydroxymandelonitrile + beta-D-Glucose (R10035, EC 3.2.1.21). Catalysed by beta-glucosidase: Y193_01660, Y193_06935; beta-glucosidase: Y193_13940.
Glycine <=> L-Serine. 5,10-Methylenetetrahydrofolate + Glycine + H2O <=> Tetrahydrofolate + L-Serine (R00945, EC 2.1.2.1). Catalysed by glycine hydroxymethyltransferase: Y193_03010.
Prunasin => Mandelonitrile. Prunasin + H2O <=> Mandelonitrile + D-Glucose (R02558, EC 3.2.1.21). Catalysed by beta-glucosidase: Y193_01660, Y193_06935; beta-glucosidase: Y193_13940.
Amygdalin => Prunasin. Prunasin + D-Glucose <=> Amygdalin + H2O (R02985, EC 3.2.1.21). Catalysed by beta-glucosidase: Y193_01660, Y193_06935; beta-glucosidase: Y193_13940.
Lotaustralin => (2R)-2-Hydroxy-2-methylbutanenitrile. Lotaustralin + H2O <=> (2R)-2-Hydroxy-2-methylbutanenitrile + beta-D-Glucose (R10039, EC 3.2.1.21). Catalysed by beta-glucosidase: Y193_01660, Y193_06935; beta-glucosidase: Y193_13940.
Linamarin => Acetone cyanohydrin. Linamarin + H2O <=> Acetone cyanohydrin + beta-D-Glucose (R10040, EC 3.2.1.21). Catalysed by beta-glucosidase: Y193_01660, Y193_06935; beta-glucosidase: Y193_13940.
